Streptococcus_thermophilus (ChildrenGutMicrobialGEMs): genome-scale metabolic model of Streptococcus thermophilus

The model has 921 reactions, 857 metabolites and 0 genes. Metabolites by compartment: cytosol 772, extracellular 85.

Subsystems (reactions, genes):
- Reactions with no subsystem: 409, 0
- Exchange and demand reactions: 91, 0
- Pyrimidine metabolism: 59, 0
- Purine metabolism: 53, 0
- Porphyrin and chlorophyll metabolism: 22, 0
- Phenylalanine, tyrosine and tryptophan biosynthesis: 18, 0
- Glycine, serine and threonine metabolism: 15, 0
- Folate biosynthesis: 13, 0
- Glycolysis / Gluconeogenesis: 13, 0
- Pantothenate and CoA biosynthesis: 13, 0
- Arginine and proline metabolism: 12, 0
- Ubiquinone and other terpenoid-quinone biosynthesis: 12, 0
- Cysteine and methionine metabolism: 11, 0
- Alanine, aspartate and glutamate metabolism: 10, 0
- Nicotinate and nicotinamide metabolism: 10, 0
- Amino sugar and nucleotide sugar metabolism: 9, 0
- Valine, leucine and isoleucine biosynthesis: 9, 0
- Terpenoid backbone biosynthesis: 9, 0
- Riboflavin metabolism: 9, 0
- Pentose phosphate pathway: 8, 0
- Vitamin B6 metabolism: 7, 0
- One carbon pool by folate: 7, 0
- Lysine biosynthesis: 6, 0
- Peptidoglycan biosynthesis: 6, 0
- Streptomycin biosynthesis: 5, 0
- Citrate cycle (TCA cycle): 5, 0
- Galactose metabolism: 5, 0
- Glutathione metabolism: 5, 0
- Thiamine metabolism: 5, 0
- Nitrogen metabolism: 5, 0
- Pyruvate metabolism: 4, 0
- Glycerophospholipid metabolism: 4, 0
- Tryptophan metabolism: 4, 0
- Histidine metabolism: 3, 0
- D-Glutamine and D-glutamate metabolism: 3, 0
- Phenylalanine metabolism: 3, 0
- Propanoate metabolism: 3, 0
- Valine, leucine and isoleucine degradation: 3, 0
- Tyrosine metabolism: 3, 0
- Taurine and hypotaurine metabolism: 2, 0
- Lysine degradation: 2, 0
- Methane metabolism: 2, 0
- D-Alanine metabolism: 2, 0
- Inositol phosphate metabolism: 2, 0
- Starch and sucrose metabolism: 2, 0
- Pentose and glucuronate interconversions: 2, 0
- Glyoxylate and dicarboxylate metabolism: 2, 0
- beta-Alanine metabolism: 2, 0
- Synthesis and degradation of ketone bodies: 2, 0
- Lipoic acid metabolism: 1, 0
- Aminobenzoate degradation: 1, 0
- Glycerolipid metabolism: 1, 0
- Fatty acid biosynthesis: 1, 0
- Carbon fixation in photosynthetic organisms: 1, 0
- Butanoate metabolism: 1, 0
- Carbon metabolism: 1, 0
- Styrene degradation: 1, 0
- Tropane, piperidine and pyridine alkaloid biosynthesis: 1, 0
- Fatty acid degradation: 1, 0

Biomass reaction GramPositiveBiomass auto biomass: 41.2914 ATP + 0.010511 dCTP + 0.00793966 CoA + 0.193398 L-Arginine + 0.00180606 Stearoyllipoteichoic acid (n=24), linked, D-alanine substituted + 0.00180606 Stearoyllipoteichoic acid (n=24), linked, unsubstituted + 0.00793966 NAD + 0.0163654 TTP + 0.113498 L-Methionine + 37.16 H2O + 0.267561 L-Alanine + 0.186842 L-Threonine + 0.00793966 NADP + 0.00793966 Pyridoxal phosphate + 0.307716 L-Valine + 0.00793966 Mg + 0.0424026 GTP + 0.00793966 ACP + 0.010511 dGTP + 0.056954 L-Cysteine + 0.148326 L-Aspartate + 0.409331 Glycine + 0.00858713 Dianteisoheptadecanoylphosphatidylglycerol + 0.0261242 CTP + 0.161028 L-Proline + 0.00793966 K+ + 0.00793966 Zn2+ + 0.00180606 Bactoprenyl diphosphate + 0.00180606 Peptidoglycan polymer (n subunits) + 0.261005 L-Glutamate + 0.261005 L-Glutamine + 0.0163654 dATP + 0.00793966 Spermidine + 0.11104 L-Tyrosine + 0.00180606 Anteisoheptadecanoyllipoteichoic acid (n=24), linked, D-alanine substituted + 0.00180606 Anteisoheptadecanoyllipoteichoic acid (n=24), linked, unsubstituted + 0.00793966 Tetrahydrofolate + Protein biosynthesis + 0.00793966 5-Methyltetrahydrofolate + 0.00180606 Anteisoheptadecanoyllipoteichoic acid (n=24), linked, glucose substituted + 0.00180606 Anteisoheptadecanoyllipoteichoic acid (n=24), linked, N-acetyl-D-glucosamine + 0.0282247 UTP + 0.00793966 10-Formyltetrahydrofolate + DNA replication + 0.00793966 GSH + 0.148326 L-Asparagine + 0.216753 L-Serine + 0.00858713 Isoheptadecanoylcardiolipin (B. subtilis) + 0.00858713 Diisoheptadecanoylphosphatidylglycerol + 0.00180606 Isoheptadecanoyllipoteichoic acid (n=24), linked, unsubstituted + 0.00180606 Isoheptadecanoyllipoteichoic acid (n=24), linked, D-alanine substituted + 0.00858713 Anteisoheptadecanoylcardiolipin (B. subtilis) + 0.0544956 L-Tryptophan + 0.34746 L-Leucine + 0.00180606 Stearoyllipoteichoic acid (n=24), linked, N-acetyl-D-glucosamine + 0.00793966 TPP + RNA transcription + 0.270429 L-Isoleucine + 0.323695 L-Lysine + 0.176189 L-Phenylalanine + 0.00793966 Ubiquinone-8 + 0.00793966 Fe2+ + 0.0819482 L-Histidine + 0.00793966 Cl- + 0.00793966 Mn2+ + 0.00180606 Stearoyllipoteichoic acid (n=24), linked, glucose substituted + 0.00793966 S-Adenosyl-L-methionine + 0.00793966 Heme + 0.00793966 fe3 + 0.00793966 Menaquinone 8 + 0.00180606 Isoheptadecanoyllipoteichoic acid (n=24), linked, N-acetyl-D-glucosamine + 0.00793966 Sulfate + 0.00793966 Cu2+ + 0.00793966 Co2+ + 0.00858713 Stearoylcardiolipin (B. subtilis) + 0.00858713 Phosphatidylglycerol dioctadecanoyl + 0.00180606 Isoheptadecanoyllipoteichoic acid (n=24), linked, glucose substituted + 0.00793966 Putrescine + 0.00793966 Riboflavin + 0.00793966 FAD + 0.00793966 2-Demethylmenaquinone 8 + 0.00858713 Diisoheptadecanoylphosphatidylethanolamine + 0.00858713 Dianteisoheptadecanoylphosphatidylethanolamine + 0.00793966 Siroheme + 0.00180606 glycerol teichoic acid (n=45), linked, glucose substituted + 0.00793966 Ca2+ + 0.00180606 tcam + 0.00793966 Calomide + 0.00180606 glycerol teichoic acid (n=45), linked, D-ala substituted + 0.00858713 phosphatidylethanolamine dioctadecanoyl + 0.00180606 glycerol teichoic acid (n=45), linked, unsubstituted => 0.184899 PPi + 41.257 H+ + 41.257 ADP + 41.2491 Phosphate + 0.00722423 Peptidoglycan polymer (n-1 subunits) + 0.00793966 apo-ACP + 0.00793966 Dimethylbenzimidazole + 0.00793966 Cobinamide + Biomass